Path2Models BMID000000141839: Xylene degradation
Organism: Escherichia coli O6:K15:H31 (strain 536 / UPEC)
3 reactions and 3 genes.
The model assigns no subsystems; reactions are grouped by the KEGG pathway of their KEGG reaction, so a group may be only a fragment of its pathway. Arrows are two-way because the pipeline did not curate directions.

1. acetaldehyde:NAD+ oxidoreductase (CoA-acetylating), EC 1.2.1.10
   H(+) + NADH(2-) + acetyl-CoA(4-) ⇌ CoA + acetaldehyde + NAD(+)  (intracellular)
   Genes: ECP_1287 or ECP_2467 or MetaCyc_GIY5_1296_MONOMER
   KEGG R00228

2. R05297, EC 4.2.1.132, 4.2.1.80
   2-Hydroxy-cis-hex-2,4-dienoate + H2O ⇌ 4-hydroxy-2-oxohexanoate  (intracellular)
   KEGG R05297, R05864

3. R05298, EC 4.1.3.-, 4.1.3.39
   pyruvate + propanal ⇌ 4-hydroxy-2-oxohexanoate  (intracellular)
   KEGG R05298